lipid IVA biosynthesis (generic) in an organism or community that the file does not name
Subsystem of bin_148 (David-Lee86/min-com-choc), a genome-scale metabolic model of an organism or community that the file does not name. It holds 6 reactions and 6 genes.

- UDP-N-acetyl-α-D-glucosamine + a (3R)-3-hydroxyacyl-[acyl-carrier protein] => UDP-3-O-[(3R)-3-hydroxyacyl]-N-acetyl-α-D-glucosamine + a soluble [acyl-carrier protein] in the cytosol. RXN-22480, encoded by bin_148_contig9_12997_13854_-.
- UDP-3-O-[(3R)-3-hydroxyacyl]-N-acetyl-α-D-glucosamine + H2O => UDP-3-O-[(3R)-3-hydroxyacyl]-α-D-glucosamine + acetate in the cytosol. RXN-22481, encoded by bin_148_contig15_152776_153756_-.
- a (3R)-3-hydroxyacyl-[acyl-carrier protein] + UDP-3-O-[(3R)-3-hydroxyacyl]-α-D-glucosamine => UDP-2-N,3-O-bis[(3R)-3-hydroxyacyl]-α-D-glucosamine + a soluble [acyl-carrier protein] + H+ in the cytosol. RXN-22482, encoded by bin_148_contig9_14510_15388_-.
- a lipid X + UDP-2-N,3-O-bis[(3R)-3-hydroxyacyl]-α-D-glucosamine => a lipid A disaccharide + UDP + H+ in the cytosol. RXN-22484, encoded by (bin_148_contig18_155428_156273_-) or (bin_148_contig18_155259_155396_-).
- a lipid A disaccharide + ATP => a lipid IVA + ADP + H+ in the cytosol. RXN-22485, encoded by bin_148_contig5_106191_107153_-.
- UDP-2-N,3-O-bis[(3R)-3-hydroxyacyl]-α-D-glucosamine + H2O => a lipid X + UMP + 2 H+ in the cytosol. RXN-22483, no gene assigned.

Genes: bin_148_contig5_106191_107153_-, bin_148_contig18_155428_156273_-, bin_148_contig18_155259_155396_-, bin_148_contig9_14510_15388_-, bin_148_contig9_12997_13854_-, bin_148_contig15_152776_153756_-